# Cardiolipin Biosynthesis CL(12:0/18:0/18:1(9Z)/22:1(11Z)) (PW007934)

Organism: Saccharomyces cerevisiae S288C
Source: YMDB

## Reactions of these enzymes among the pathway's metabolites
1. PA(12:0/18:0) + Hydrogen Ion + Cytidine triphosphate => Pyrophosphate + CDP-DG(12:0/18:0); enzyme: Phosphatidate cytidylyltransferase (CDS1), Phosphatidate cytidylyltransferase, mitochondrial (TAM41)
2. CDP-DG(12:0/18:0) + Glycerol 3-phosphate => PGP(12:0/18:0) + Hydrogen Ion + Cytidine monophosphate; enzyme: CDP-diacylglycerol--glycerol-3-phosphate 3-phosphatidyltransferase (PGS1)
3. PGP(12:0/18:0) + Water => Phosphate + PG(12:0/18:0); enzyme: Phosphatidylglycerophosphatase GEP4, mitochondrial (GEP4)
4. PG(12:0/18:0) + CDP-DG(16:0/16:0) => Cytidine monophosphate + Hydrogen Ion + CL(12:0/18:0/18:1(9Z)/22:1(11Z)); enzyme: Cardiolipin synthase (CRD1)
5. CL(12:0/18:0/18:1(9Z)/22:1(11Z)) => 1-MLCL(0:0/16:0/16:0/16:0); enzyme: Cld1p (N1P9W4)
6. 2-MLCL(16:0/16:0/16:0/0:0) => CL(12:0/18:0/18:1(9Z)/22:1(11Z)); enzyme: Taz1p (N1NWI7)

## Proteins
Probable 1-acyl-sn-glycerol-3-phosphate acyltransferase (SLC1, YDL052C, P33333); Glycerol-3-phosphate O-acyltransferase 1 (GPT1, YBL011W, P32784); Glycerol-3-phosphate O-acyltransferase 2 (GPT2, YKR067W, P36148); Lysophospholipid acyltransferase (ALE1, YOR175C, Q08548); CDP-diacylglycerol--glycerol-3-phosphate 3-phosphatidyltransferase (PGS1, YCL004W, P25578); Phosphatidate cytidylyltransferase (CDS1, YBR029C, P38221); Cardiolipin synthase (CRD1, YDL142C, Q07560); Lipase 5 (TGL5, YOR081C, Q12043); Lipase 4 (TGL4, YKR089C, P36165); Phosphatidylglycerophosphatase GEP4, mitochondrial (GEP4, YHR100C, P38812); Taz1p (N1NWI7); Cld1p (N1P9W4); Mitochondrial distribution and morphology protein 35 (MDM35, YKL053C-A, O60200); Mitochondrial distribution and morphology protein 10 (MDM10, YAL010C, P18409); Maintenance of mitochondrial morphology protein 1 (MMM1, YLL006W, P41800); Mitochondrial distribution and morphology protein 34 (MDM34, YGL219C, P53083); Phosphatidate cytidylyltransferase, mitochondrial (TAM41, YGR046W, P53230); Protein UPS1, mitochondrial (UPS1, YLR193C, Q05776); Lysophosphatidic acid:oleoyl-CoA acyltransferase 1 (LOA1, YPR139C, Q06508); Mitochondrial distribution and morphology protein 12 (MDM12, YOL009C, Q92328)

## Metabolites
Coenzyme A; Glycerol 3-phosphate; Pyrophosphate; LPA(16:0/0:0); Cytidine triphosphate; Palmityl-CoA; Dihydroxyacetone phosphate; Cytidine monophosphate; NADPH; NADP; hexadec-2-enoyl-CoA; palmitoyl-CoA; hydron; water; phosphate; PA(16:0/16:1(9Z)); CL(12:0/18:0/18:1(9Z)/22:1(11Z)); 1-MLCL(0:0/16:0/16:0/16:0); 2-MLCL(16:0/16:0/16:0/0:0); CDP-DG(12:0/18:0); CDP-DG(16:0/16:0); PA(12:0/18:0); PGP(12:0/18:0); PG(12:0/18:0); Glycerone phosphate